A KEGG organism pathway
Organism: Komagataeibacter medellinensis (Prokaryotes > Bacteria > Alphaproteobacteria > Komagataeibacter)
Projected from a reference pathway through KEGG orthologs, so not all of it need apply to this organism.

Reactions
- 2-Carboxy-2,5-dihydro-5-oxofuran-2-acetate => 2-Oxo-2,3-dihydrofuran-5-acetate. 2-Carboxy-2,5-dihydro-5-oxofuran-2-acetate <=> 2-Oxo-2,3-dihydrofuran-5-acetate + CO2 (R03470, EC 4.1.1.44). Catalysed by 4-carboxymuconolactone decarboxylase: GLX_00690.
- epsilon-Caprolactone => 6-Hydroxyhexanoic acid. epsilon-Caprolactone + H2O <=> 6-Hydroxyhexanoic acid (R03751, EC 3.1.1.17). Catalysed by gluconolactonase: GLX_16340.
- 1-Hydroxymethylnaphthalene => 1-Naphthaldehyde. 1-Hydroxymethylnaphthalene + NAD+ <=> 1-Naphthaldehyde + NADH + H+ (R06917, EC 1.1.1.1). Catalysed by S-(hydroxymethyl)glutathione dehydrogenase / alcohol dehydrogenase: GLX_06680; alcohol dehydrogenase, propanol-preferring: GLX_07290, GLX_21790.
- (2-Naphthyl)methanol => 2-Naphthaldehyde. (2-Naphthyl)methanol + NAD+ <=> 2-Naphthaldehyde + NADH + H+ (R06927, EC 1.1.1.1). Catalysed by S-(hydroxymethyl)glutathione dehydrogenase / alcohol dehydrogenase: GLX_06680; alcohol dehydrogenase, propanol-preferring: GLX_07290, GLX_21790.

The pathway described above: Degradation of aromatic compounds - Komagataeibacter medellinensis
KEGG pathway gxy01220
Class: Pathway map
